3-hydroxypropanoate cycle in an organism or community that the file does not name
Subsystem of filtered-Reactions.tbl (DriesClose/Validation-PaRMMoSaHN), a genome-scale metabolic model of an organism or community that the file does not name. It holds 3 reactions and 4 genes.

- Acetyl-CoA + carboxybiotin → Malonyl-CoA + BIOT in the cytosol. Acetyl-CoA carbon-dioxide ligase (EC 2.1.3.15), encoded by EABAIN_04220 and EABAIN_04225.
- ATP + H2CO3 + Holo-[carboxylase] → Phosphate + H+ + ADP + Carboxybiotin-carboxyl-carrier protein in the cytosol. biotin-carboxyl-carrier-protein:carbon-dioxide ligase (ADP-forming) (EC 6.3.4.14), encoded by EABAIN_03340 or EABAIN_04215.
- Acetyl-CoA + Carboxybiotin-carboxyl-carrier protein → Malonyl-CoA + Holo-[carboxylase] in the cytosol. Acetyl-CoA:carbon-dioxide ligase (ADP-forming) (EC 2.1.3.15), encoded by EABAIN_04220 and EABAIN_04225.